Phenylalanine metabolism in Campylobacter jejuni subsp. jejuni
Subsystem of 32022.895 (emmamglass/PATHGENN), a genome-scale metabolic model of Campylobacter jejuni subsp. jejuni. It holds 6 reactions and 9 genes.
The model file names no subsystems; reactions are grouped by the subsystem or pathway that their identifiers have in BiGG, VMH, KEGG or MetaCyc, so a group may be only a fragment of its pathway.
Gene identifiers with a prefix, such as crx:CRECT_1183, appear to be sequence matches in KEGG and can belong to other species.

- 2-Hydroxy-6-ketononatrienedioate + H2O -> Fumarate + Oxopent-4-enoate + H+ in the cytosol. 2-hydroxy-6-ketononotrienedioate hydrolase (EC 3.7.1.-, 3.7.1.14), encoded by crx:CRECT_1183.
- 2-Hydroxy-6-oxonona-2,4-diene-1,9-dioate + H2O -> Succinate + H+ + Oxopent-4-enoate in the cytosol. 2-Hydroxy-6-Oxonona-2,4-Diene-1,9-Dioate Succinylhydrolase (EC 3.7.1.-, 3.7.1.14), encoded by crx:CRECT_1183.
- Hippurate + H2O <-> Glycine + Benzoate in the cytosol. N-Benzoylglycine amidohydrolase (EC 3.5.1.32), encoded by ppsy:AOC04_11255 or cjn:ICDCCJ07001_945.
- Phenylpyruvate + L-Glutamate <-> L-Phenylalanine + 2-Oxoglutarate in the cytosol. Phenylalanine Transaminase (EC 2.6.1.1, 2.6.1.5, 2.6.1.57), encoded by cje:Cj0762c or cju:C8J_0294.
- 2-Phenylacetamide + H2O + H+ <-> NH3 + PACT in the cytosol. 2-phenylacetamide amidohydrolase (EC 3.5.1.4), encoded by vei:Veis_0353 or lagg:B0E33_10030.
- PACT + ATP + CoA -> Phenylacetyl-CoA + PPi + AMP + 2 H+ in the cytosol. Phenylacetate-Coa Ligase (EC 6.2.1.30), encoded by dwd:DSCW_47150 or dba:Dbac_1405.

Genes: crx:CRECT_1183, ppsy:AOC04_11255, cjn:ICDCCJ07001_945, cje:Cj0762c, cju:C8J_0294, dwd:DSCW_47150, dba:Dbac_1405, vei:Veis_0353, lagg:B0E33_10030